SRR9205690.asm1 (Gibbons-Lab/2021_microbiome_course_data): Xylan Metabolism
Organism: an organism or community that the file does not name
4 reactions and 2 genes.
The model file names no subsystems; reactions are grouped by the subsystem or pathway that their identifiers have in BiGG, VMH, KEGG or MetaCyc, so a group may be only a fragment of its pathway.

reaction | equation | compartment | EC | gene rule | PMID
Alpha-glucuronidase, de-branching xylan | H2O + Xylan (4 backbone units, 1 glcur side chain) ⇌ D-Glucuronate + Xylotetraose | cytosol | - | - | -
Exo-xylosidase | 3 H2O + Xylotetraose ⇌ 4 D-Xylose | cytosol | - | k141_62_255 or k141_71_68 | -
Exo-xylosidase | 2 H2O + Xylotriose ⇌ 3 D-Xylose | cytosol | - | k141_62_255 or k141_71_68 | -
Exo-xylosidase | H2O + Xylobiose ⇌ 2 D-Xylose | cytosol | - | k141_62_255 or k141_71_68 | -

Genes: k141_62_255, k141_71_68